Thiamine metabolism in Bacteroidales bacterium UBA3543
Subsystem of 1950488.0 (lanl/friendlyNets), a genome-scale metabolic model of Bacteroidales bacterium UBA3543. It holds 5 reactions and 5 genes.
The model file names no subsystems; reactions are grouped by the subsystem or pathway that their identifiers have in BiGG, VMH, KEGG or MetaCyc, so a group may be only a fragment of its pathway.

1. 2-methyl-4-amino-5-hydroxymethylpyrimidine-diphosphate:4-methyl-5-(2-phosphoethyl)-thiazole 2-methyl-4-aminopyridine-5-methenyltransferase (rxn02305_c0), EC 2.5.1.3
   4-Methyl-5--2-phosphoethyl-thiazole + 4-Amino-2-methyl-5-diphosphomethylpyrimidine -> Thiamine phosphate + PPi  (cytosol)
   Genes: MDA3823989.1 or MDA3823991.1

2. ATP:thiamin-phosphate phosphotransferase (rxn00438_c0), EC 2.7.4.16
   ATP + H+ + Thiamine phosphate -> ADP + TPP  (cytosol)
   Genes: MDA3822729.1 or MDA3822621.1

3. thiC (gene name) (rxn20643_c0), EC 4.1.99.17
   S-Adenosyl-L-methionine + AIR <-> CO + 5'-Deoxyadenosine + Formate + L-Methionine + H+ + 4-Amino-5-phosphomethyl-2-methylpyrimidine  (cytosol)
   Genes: MDA3823992.1

4. thiamine-phosphate diphosphorylase (rxn23042_c0), EC 2.5.1.3
   2-(2-Carboxy-4-methylthiazol-5-yl)ethyl phosphate + 2 H+ + 4-Amino-2-methyl-5-diphosphomethylpyrimidine -> CO2 + PPi + Thiamine phosphate  (cytosol)
   Genes: MDA3823989.1 or MDA3823991.1

5. 1-Deoxy-D-xylulose-5-phosphate pyruvate-lyase (carboxylating) (rxn03909_c0), EC 2.2.1.7
   Pyruvate + H+ + Glyceraldehyde3-phosphate -> CO2 + 1-deoxy-D-xylulose5-phosphate  (cytosol)

Genes: MDA3823989.1, MDA3823991.1, MDA3822729.1, MDA3822621.1, MDA3823992.1